pairedModel_I3M17_Kbase.sbml_6B07_Kbase (ashi198/FBA_analysis): Reactions with no subsystem (part 7 of 13)
Organism: an organism or community that the file does not name
1888 reactions.

861. GTP phosphohydrolase (I3M17_Kbase.sbml_R_rxn00241_c0)
   H2O + GTP => H plus + Phosphate + GDP  (cytosol_0)
   Note: PROTEIN_ASSOCIATION:I3M17.fsa_assembly.RAST.CDS.2753

862. 4 methyl 3 hydroxy hexanoyl ACP hydro lyase (I3M17_Kbase.sbml_R_rxn05361_c0)
   4 methyl 3 hydroxy hexanoyl ACP <=> H2O + 4 methyl trans hex 2 enoyl ACP  (cytosol_0)
   Note: PROTEIN_ASSOCIATION:(I3M17.fsa_assembly.RAST.CDS.1107 or I3M17.fsa_assembly.RAST.CDS.2049)

863. 4 aminobutanal NAD plus 1 oxidoreductase (I3M17_Kbase.sbml_R_rxn01851_c0)
   NAD + H2O + 4 Aminobutanal => 2 H plus + NADH + GABA  (cytosol_0)
   Note: PROTEIN_ASSOCIATION:(I3M17.fsa_assembly.RAST.CDS.3724 or I3M17.fsa_assembly.RAST.CDS.785 or I3M17.fsa_assembly.RAST.CDS.481)

864. isohexadecanoyl lipoteichoic acid synthesis n24 linked glucose substituted (I3M17_Kbase.sbml_R_rxn10306_c0)
   24 UDP glucose + Isohexadecanoyllipoteichoic acid n24 linked unsubstituted <=> 24 UDP + Isohexadecanoyllipoteichoic acid n24 linked glucose substituted  (cytosol_0)
   Note: PROTEIN_ASSOCIATION:I3M17.fsa_assembly.RAST.CDS.2155

865. FACOAL150ISO (I3M17_Kbase.sbml_R_rxn05249_c0)
   CoA + ATP + fa3 => PPi + AMP + fa3coa  (cytosol_0)
   Note: PROTEIN_ASSOCIATION:I3M17.fsa_assembly.RAST.CDS.1961

866. D serine ammonia lyase (I3M17_Kbase.sbml_R_rxn00166_c0)
   D Serine => NH3 + Pyruvate  (cytosol_0)
   Note: PROTEIN_ASSOCIATION:I3M17.fsa_assembly.RAST.CDS.2222

867. GTP diphosphohydrolase diphosphate forming (I3M17_Kbase.sbml_R_rxn00301_c0)
   H2O + GTP => PPi + 2 H plus + GMP  (cytosol_0)
   Note: PROTEIN_ASSOCIATION:I3M17.fsa_assembly.RAST.CDS.2218

868. 3R 3 Hydroxypalmitoyl acyl carrier protein hydro lyase (I3M17_Kbase.sbml_R_rxn05332_c0)
   R 3 hydroxypalmitoyl acyl carrierprotein <=> H2O + 2E Hexadecenoyl acp  (cytosol_0)
   Note: PROTEIN_ASSOCIATION:(I3M17.fsa_assembly.RAST.CDS.2049 or I3M17.fsa_assembly.RAST.CDS.1107)

869. murein D D endopeptidase murein4px4px4p periplasm (I3M17_Kbase.sbml_R_rxn08898_c0)
   H2O + three disacharide linked murein units tetrapeptide crosslinked tetrapeptide A2pm D ala tetrapeptide corsslinked tetrapeptide A2pm D ala middle of chain <=> three disacharide linked murein units tetrapeptide crosslinked tetrapeptide A2pm D ala one uncrosslinked tetrapaptide middle of chain  (cytosol_0)
   Note: PROTEIN_ASSOCIATION:(I3M17.fsa_assembly.RAST.CDS.2069 or I3M17.fsa_assembly.RAST.CDS.4927 or I3M17.fsa_assembly.RAST.CDS.2746 or I3M17.fsa_assembly.RAST.CDS.3058 or I3M17.fsa_assembly.RAST.CDS.293)

870. L Rhamnose ketol isomerase (I3M17_Kbase.sbml_R_rxn01761_c0)
   L Rhamnose <=> L Rhamnulose  (cytosol_0)
   Note: PROTEIN_ASSOCIATION:I3M17.fsa_assembly.RAST.CDS.2456

871. L Rhamnose ketol isomerase (I3M17_Kbase.sbml_R_rxn15337_c0)
   beta L Rhamnose <=> L Rhamnulose  (cytosol_0)
   Note: PROTEIN_ASSOCIATION:I3M17.fsa_assembly.RAST.CDS.2456

872. L Rhamnose ketol isomerase (I3M17_Kbase.sbml_R_rxn15338_c0)
   alpha L Rhamnose <=> L Rhamnulose  (cytosol_0)
   Note: PROTEIN_ASSOCIATION:I3M17.fsa_assembly.RAST.CDS.2456

873. S 3 Hydroxytetradecanoyl CoA hydro lyase (I3M17_Kbase.sbml_R_rxn03241_c0)
   S 3 Hydroxytetradecanoyl CoA <=> H2O + 2E Tetradecenoyl CoA  (cytosol_0)
   Note: PROTEIN_ASSOCIATION:I3M17.fsa_assembly.RAST.CDS.823

874. RXN0 5074c (I3M17_Kbase.sbml_R_rxn09012_c0)
   H2O + XTP => H plus + Phosphate + XDP  (cytosol_0)
   Note: PROTEIN_ASSOCIATION:I3M17.fsa_assembly.RAST.CDS.2568

875. ATP diphosphohydrolase diphosphate forming (I3M17_Kbase.sbml_R_rxn00063_c0)
   ATP + H2O => PPi + 2 H plus + AMP  (cytosol_0)
   Note: PROTEIN_ASSOCIATION:I3M17.fsa_assembly.RAST.CDS.2218

876. D mannonate hydro lyase (I3M17_Kbase.sbml_R_rxn03885_c0)
   D Mannonate => H2O + 2 keto 3 deoxygluconate  (cytosol_0)
   Note: PROTEIN_ASSOCIATION:(I3M17.fsa_assembly.RAST.CDS.3639 or I3M17.fsa_assembly.RAST.CDS.168 or I3M17.fsa_assembly.RAST.CDS.1330)

877. UDP glucose D glucose 6 phosphate 1 alpha D glucosyltransferase (I3M17_Kbase.sbml_R_rxn00605_c0)
   UDP glucose + D glucose 6 phosphate <=> UDP + Trehalose 6 phosphate  (cytosol_0)
   Note: PROTEIN_ASSOCIATION:I3M17.fsa_assembly.RAST.CDS.1787

878. Trehalose 6 phosphate phosphohydrolase (I3M17_Kbase.sbml_R_rxn02004_c0)
   H2O + Trehalose 6 phosphate => Phosphate + TRHL  (cytosol_0)
   Note: PROTEIN_ASSOCIATION:I3M17.fsa_assembly.RAST.CDS.1787

879. D Glucono 1 5 lactone lactonohydrolase (I3M17_Kbase.sbml_R_rxn01107_c0)
   H2O + Gluconolactone => H plus + GLCN  (cytosol_0)
   Note: PROTEIN_ASSOCIATION:(I3M17.fsa_assembly.RAST.CDS.2292 or I3M17.fsa_assembly.RAST.CDS.58 or I3M17.fsa_assembly.RAST.CDS.50 or I3M17.fsa_assembly.RAST.CDS.3730)

880. D gluconate hydro lyase 2 dehydro 3 deoxy D gluconate forming (I3M17_Kbase.sbml_R_rxn01121_c0)
   GLCN => H2O + 2 keto 3 deoxygluconate  (cytosol_0)
   Note: PROTEIN_ASSOCIATION:(I3M17.fsa_assembly.RAST.CDS.172 or I3M17.fsa_assembly.RAST.CDS.2013 or I3M17.fsa_assembly.RAST.CDS.173 or I3M17.fsa_assembly.RAST.CDS.3877)

881. ATP D Gluconate 6 phosphotransferase (I3M17_Kbase.sbml_R_rxn01275_c0)
   ATP + GLCN => H plus + ADP + 6 Phospho D gluconate  (cytosol_0)
   Note: PROTEIN_ASSOCIATION:I3M17.fsa_assembly.RAST.CDS.223

882. ATP pantothenate 4 phosphotransferase (I3M17_Kbase.sbml_R_rxn02128_c0)
   ATP + Pantetheine => H plus + ADP + Phosphopantetheine  (cytosol_0)
   Note: PROTEIN_ASSOCIATION:(I3M17.fsa_assembly.RAST.CDS.2499 or I3M17.fsa_assembly.RAST.CDS.2251)

883. R06064 (I3M17_Kbase.sbml_R_rxn04133_c0)
   H2O + 5 Hydroxyisourate => H plus + CO2 + Allantoin  (cytosol_0)
   Note: PROTEIN_ASSOCIATION:Unknown

884. ATP dIDP phosphotransferase (I3M17_Kbase.sbml_R_rxn02517_c0)
   ATP + dIDP <=> ADP + dITP  (cytosol_0)
   Note: PROTEIN_ASSOCIATION:I3M17.fsa_assembly.RAST.CDS.2529

885. 2 Deoxyinosine 5 triphosphate pyrophosphohydrolase (I3M17_Kbase.sbml_R_rxn02518_c0)
   H2O + dITP => PPi + 2 H plus + dIMP  (cytosol_0)
   Note: PROTEIN_ASSOCIATION:I3M17.fsa_assembly.RAST.CDS.4934

886. 4 Nitrophenyl phosphate phosphohydrolase (I3M17_Kbase.sbml_R_rxn02166_c0)
   H2O + 4 Nitrophenyl phosphate => Phosphate + PNP  (cytosol_0)
   Note: PROTEIN_ASSOCIATION:(I3M17.fsa_assembly.RAST.CDS.2189 or I3M17.fsa_assembly.RAST.CDS.3981 or I3M17.fsa_assembly.RAST.CDS.3332 or I3M17.fsa_assembly.RAST.CDS.1342 or I3M17.fsa_assembly.RAST.CDS.1338)

887. S dihydroorotate quinone oxidoreductase (I3M17_Kbase.sbml_R_rxn08335_c0)
   Ubiquinone 8 + S Dihydroorotate => Ubiquinol 8 + Orotate  (cytosol_0)
   Note: PROTEIN_ASSOCIATION:I3M17.fsa_assembly.RAST.CDS.3415

888. 3 hydroxyacyl acyl carrier protein dehydratase n C14 1 (I3M17_Kbase.sbml_R_rxn07977_c0)
   R 3 hydroxy cis myristol 7 eoyl acyl carrier protein <=> H2O + trans 3 cis 7 myristoleoyl acyl carrier protein  (cytosol_0)
   Note: PROTEIN_ASSOCIATION:(I3M17.fsa_assembly.RAST.CDS.1107 or I3M17.fsa_assembly.RAST.CDS.2049)

889. GTP 8 9 hydrolase (I3M17_Kbase.sbml_R_rxn00302_c0)
   H2O + GTP => Formamidopyrimidine nucleoside triphosphate  (cytosol_0)
   Note: PROTEIN_ASSOCIATION:(I3M17.fsa_assembly.RAST.CDS.2345 or I3M17.fsa_assembly.RAST.CDS.2104)

890. stearoyl lipoteichoic acid synthesis n24 linked glucose substituted (I3M17_Kbase.sbml_R_rxn10300_c0)
   24 UDP glucose + Stearoyllipoteichoic acid n24 linked unsubstituted <=> 24 UDP + Stearoyllipoteichoic acid n24 linked glucose substituted  (cytosol_0)
   Note: PROTEIN_ASSOCIATION:I3M17.fsa_assembly.RAST.CDS.2155

891. D mannose 6 phosphate 1 6 phosphomutase (I3M17_Kbase.sbml_R_rxn01329_c0)
   D mannose 6 phosphate <=> D Mannose1 phosphate  (cytosol_0)
   Note: PROTEIN_ASSOCIATION:I3M17.fsa_assembly.RAST.CDS.2220

892. GTP alpha D mannose 1 phosphate guanylyltransferase (I3M17_Kbase.sbml_R_rxn00641_c0)
   GTP + D Mannose1 phosphate => PPi + GDP mannose  (cytosol_0)
   Note: PROTEIN_ASSOCIATION:(I3M17.fsa_assembly.RAST.CDS.4853 or I3M17.fsa_assembly.RAST.CDS.564)

893. GDP D mannose 1 phosphate guanylyltransferase (I3M17_Kbase.sbml_R_rxn00640_c0)
   GDP + D Mannose1 phosphate => GDP mannose + Phosphate  (cytosol_0)
   Note: PROTEIN_ASSOCIATION:(I3M17.fsa_assembly.RAST.CDS.4853 or I3M17.fsa_assembly.RAST.CDS.564)

894. L lyxose aldose ketose isomerase (I3M17_Kbase.sbml_R_rxn01394_c0)
   L Lyxulose <=> L Lyxose  (cytosol_0)
   Note: PROTEIN_ASSOCIATION:I3M17.fsa_assembly.RAST.CDS.2456

895. fatty acid CoA ligase octadecenoate (I3M17_Kbase.sbml_R_rxn09448_c0)
   CoA + ATP + octadecenoate => PPi + AMP + Octadecenoyl CoA  (cytosol_0)
   Note: PROTEIN_ASSOCIATION:I3M17.fsa_assembly.RAST.CDS.1961

896. Fatty acid oxidation (I3M17_Kbase.sbml_R_rxn09467_c0)
   8 CoA + 8 NAD + 8 H2O + 7 O2 + Octadecenoyl CoA => 9 H plus + 9 Acetyl CoA + 8 NADH + 7 H2O2  (cytosol_0)
   Note: PROTEIN_ASSOCIATION:Unknown

897. ATP UDP phosphotransferase (I3M17_Kbase.sbml_R_rxn00117_c0)
   UDP + ATP <=> ADP + UTP  (cytosol_0)
   Note: PROTEIN_ASSOCIATION:I3M17.fsa_assembly.RAST.CDS.2529

898. Uridine triphosphate pyrophosphohydrolase (I3M17_Kbase.sbml_R_rxn00463_c0)
   H2O + UTP => PPi + 2 H plus + UMP  (cytosol_0)
   Note: PROTEIN_ASSOCIATION:I3M17.fsa_assembly.RAST.CDS.2218

899. UTP ammonia ligase ADP forming (I3M17_Kbase.sbml_R_rxn00410_c0)
   ATP + NH3 + UTP => 2 H plus + ADP + Phosphate + CTP  (cytosol_0)
   Note: PROTEIN_ASSOCIATION:I3M17.fsa_assembly.RAST.CDS.465

900. acyl coenzyme A ligase (I3M17_Kbase.sbml_R_rxn05736_c0)
   CoA + ATP + Myristic acid => PPi + H plus + AMP + Myristoyl CoA  (cytosol_0)
   Note: PROTEIN_ASSOCIATION:I3M17.fsa_assembly.RAST.CDS.1961

901. 4 phosphonooxythreonine NAD oxidoreductase (I3M17_Kbase.sbml_R_rxn11663_c0)
   NAD + 4 Phosphonooxy threonine => NADH + CO2 + 3 Amino 2 oxopropyl phosphate  (cytosol_0)
   Note: PROTEIN_ASSOCIATION:I3M17.fsa_assembly.RAST.CDS.2134

902. RXN0 5306c (I3M17_Kbase.sbml_R_rxn26307_c0)
   alpha L Rhamnose <=> beta L Rhamnose  (cytosol_0)
   Note: PROTEIN_ASSOCIATION:I3M17.fsa_assembly.RAST.CDS.4409

903. adenylyltransferase and sulfurtransferase MOCS3 (I3M17_Kbase.sbml_R_rxn21729_c0)
   PPi + Carboxyadenylated MPT synthases => ATP + MPT Synthases  (cytosol_0)
   Note: PROTEIN_ASSOCIATION:I3M17.fsa_assembly.RAST.CDS.4572

904. RXN 8243c (I3M17_Kbase.sbml_R_rxn24718_c0)
   H2O2 + 2 Oxo 6 aminocaproate => CO2 + H2O + 5 Aminopentanoate  (cytosol_0)
   Note: PROTEIN_ASSOCIATION:Unknown

905. ATP ThiS adenylyltransferase (I3M17_Kbase.sbml_R_rxn25839_c0)
   PPi + Adenylated ThiS Proteins => ATP + Thi S  (cytosol_0)
   Note: PROTEIN_ASSOCIATION:I3M17.fsa_assembly.RAST.CDS.1847

906. rxn42177 (I3M17_Kbase.sbml_R_rxn42177_c0)
   H2O + Cyanophycin <=> L Asp4 L Arg  (cytosol_0)
   Note: PROTEIN_ASSOCIATION:I3M17.fsa_assembly.RAST.CDS.876

907. enterobactin FeIII binding spontaneous (I3M17_Kbase.sbml_R_rxn08502_e0)
   fe3 + Enterobactin => Fe enterochlin  (extracellular space)
   Note: PROTEIN_ASSOCIATION:Unknown

908. D glycero beta D manno heptose 7 phosphate aldose ketose isomerase (I3M17_Kbase.sbml_R_rxn03917_c0)
   Sedoheptulose7 phosphate => D Glycero D manno heptose7 phosphate  (cytosol_0)
   Note: PROTEIN_ASSOCIATION:Unknown

909. ATP D glycero beta D manno heptose 7 phosphate 1 phosphotransferase (I3M17_Kbase.sbml_R_rxn03918_c0)
   ATP + D Glycero D manno heptose7 phosphate => H plus + ADP + D Glycero D manno heptose1 7 bisphosphate  (cytosol_0)
   Note: PROTEIN_ASSOCIATION:Unknown

910. D glycero beta D manno heptose 1 7 bisphosphate 7 phosphohydrolase (I3M17_Kbase.sbml_R_rxn03919_c0)
   H2O + D Glycero D manno heptose1 7 bisphosphate => Phosphate + D Glycero D manno heptose1 phosphate  (cytosol_0)
   Note: PROTEIN_ASSOCIATION:Unknown

911. ATP D glycero beta D manno heptose 1 phosphate adenylyltransferase (I3M17_Kbase.sbml_R_rxn03916_c0)
   ATP + D Glycero D manno heptose1 phosphate => PPi + ADP D glycero D manno heptose  (cytosol_0)
   Note: PROTEIN_ASSOCIATION:Unknown

912. ADP D glycero D manno heptose 6 epimerase (I3M17_Kbase.sbml_R_rxn03511_c0)
   ADP D glycero D manno heptose => ADP L glycero D manno heptose  (cytosol_0)
   Note: PROTEIN_ASSOCIATION:Unknown

913. alpha D Glucose 1 phosphate 1 6 phosphomutase (I3M17_Kbase.sbml_R_rxn00704_c0)
   D glucose 6 phosphate => Glucose 1 phosphate  (cytosol_0)
   Note: PROTEIN_ASSOCIATION:Unknown

914. trehalose 6 phosphate phosphate b D glucosyltransferase (I3M17_Kbase.sbml_R_rxn04020_c0)
   beta D Glucose 1 phosphate + D glucose 6 phosphate => Phosphate + Trehalose 6 phosphate  (cytosol_0)
   Note: PROTEIN_ASSOCIATION:Unknown

915. diacylglycerol kinase n C18 0 (I3M17_Kbase.sbml_R_rxn08299_c0)
   ATP + 1 2 Diacyl sn glycerol dioctadecanoyl => ADP + 1 2 dioctadecanoyl sn glycerol 3 phosphate  (cytosol_0)
   Note: PROTEIN_ASSOCIATION:Unknown

916. ATP pyridoxal 5 phosphotransferase (I3M17_Kbase.sbml_R_rxn00124_c0)
   ATP + Pyridoxal => H plus + ADP + Pyridoxal phosphate  (cytosol_0)
   Note: PROTEIN_ASSOCIATION:Unknown

917. ATP thiamine diphosphotransferase (I3M17_Kbase.sbml_R_rxn00440_c0)
   ATP + Thiamin => H plus + TPP + AMP  (cytosol_0)
   Note: PROTEIN_ASSOCIATION:Unknown

918. isocitrate glyoxylate lyase succinate forming (6B07_Kbase.sbml_R_rxn00336_c0)
   Isocitrate => Succinate + Glyoxalate  (cytosol_0)
   Note: PROTEIN_ASSOCIATION:6B07.fsa_assembly.RAST.CDS.2109

919. Succinate CoA ligase ADP forming (6B07_Kbase.sbml_R_rxn00285_c0)
   CoA + ATP + Succinate <=> ADP + Phosphate + Succinyl CoA  (cytosol_0)
   Note: PROTEIN_ASSOCIATION:(6B07.fsa_assembly.RAST.CDS.1853 and 6B07.fsa_assembly.RAST.CDS.790)

920. succinyl CoA enzyme N6 dihydrolipoyllysine S succinyltransferase (6B07_Kbase.sbml_R_rxn01872_c0)
   Dihydrolipoamide + Succinyl CoA <=> CoA + S Succinyldihydrolipoamide  (cytosol_0)
   Note: PROTEIN_ASSOCIATION:6B07.fsa_assembly.RAST.CDS.2434

921. R03316 (6B07_Kbase.sbml_R_rxn02376_c0)
   Lipoamide + 3 Carboxy 1 hydroxypropyl ThPP <=> TPP + S Succinyldihydrolipoamide  (cytosol_0)
   Note: PROTEIN_ASSOCIATION:6B07.fsa_assembly.RAST.CDS.2435

922. pyruvate thiamin diphosphate acetaldehydetransferase decarboxylating (6B07_Kbase.sbml_R_rxn00011_c0)
   H plus + TPP + Pyruvate => CO2 + 2 Hydroxyethyl ThPP  (cytosol_0)
   Note: PROTEIN_ASSOCIATION:((6B07.fsa_assembly.RAST.CDS.539 and 6B07.fsa_assembly.RAST.CDS.537) or (6B07.fsa_assembly.RAST.CDS.22 and 6B07.fsa_assembly.RAST.CDS.44))

923. R03270 (6B07_Kbase.sbml_R_rxn02342_c0)
   Lipoamide + 2 Hydroxyethyl ThPP => TPP + S Acetyldihydrolipoamide  (cytosol_0)
   Note: PROTEIN_ASSOCIATION:(6B07.fsa_assembly.RAST.CDS.44 and 6B07.fsa_assembly.RAST.CDS.22)

924. R00621 (6B07_Kbase.sbml_R_rxn00441_c0)
   H plus + TPP + 2 Oxoglutarate => CO2 + 3 Carboxy 1 hydroxypropyl ThPP  (cytosol_0)
   Note: PROTEIN_ASSOCIATION:6B07.fsa_assembly.RAST.CDS.2435

925. R07600 (6B07_Kbase.sbml_R_rxn07431_c0)
   Lipoamide + 2 Methyl 1 hydroxypropyl TPP <=> TPP + S 2 Methylpropionyl dihydrolipoamide  (cytosol_0)
   Note: PROTEIN_ASSOCIATION:(6B07.fsa_assembly.RAST.CDS.577 and 6B07.fsa_assembly.RAST.CDS.577)

926. R07603 (6B07_Kbase.sbml_R_rxn07434_c0)
   H plus + TPP + 3MOP => CO2 + 2 Methyl 1 hydroxybutyl TPP  (cytosol_0)
   Note: PROTEIN_ASSOCIATION:(6B07.fsa_assembly.RAST.CDS.577 and 6B07.fsa_assembly.RAST.CDS.577)

927. R07604 (6B07_Kbase.sbml_R_rxn07435_c0)
   Lipoamide + 2 Methyl 1 hydroxybutyl TPP <=> TPP + S 2 Methylbutanoyl dihydrolipoamide E  (cytosol_0)
   Note: PROTEIN_ASSOCIATION:(6B07.fsa_assembly.RAST.CDS.577 and 6B07.fsa_assembly.RAST.CDS.577)

928. R07602 (6B07_Kbase.sbml_R_rxn07433_c0)
   Lipoamide + 3 Methyl 1 hydroxybutyl TPP <=> TPP + S 3 Methylbutanoyl dihydrolipoamide E  (cytosol_0)
   Note: PROTEIN_ASSOCIATION:(6B07.fsa_assembly.RAST.CDS.577 and 6B07.fsa_assembly.RAST.CDS.577)

929. R07599 (6B07_Kbase.sbml_R_rxn07430_c0)
   H plus + TPP + 3 Methyl 2 oxobutanoate => 2 Methyl 1 hydroxypropyl TPP + CO2  (cytosol_0)
   Note: PROTEIN_ASSOCIATION:(6B07.fsa_assembly.RAST.CDS.577 and 6B07.fsa_assembly.RAST.CDS.577)

930. R07601 (6B07_Kbase.sbml_R_rxn07432_c0)
   H plus + TPP + 4MOP => CO2 + 3 Methyl 1 hydroxybutyl TPP  (cytosol_0)
   Note: PROTEIN_ASSOCIATION:(6B07.fsa_assembly.RAST.CDS.577 and 6B07.fsa_assembly.RAST.CDS.577)

931. S 2 Aceto 2 hydroxybutanoate pyruvate lyase carboxylating (6B07_Kbase.sbml_R_rxn03194_c0)
   2 Hydroxyethyl ThPP + 2 Oxobutyrate <=> TPP + 2 Aceto 2 hydroxybutanoate  (cytosol_0)
   Note: PROTEIN_ASSOCIATION:(6B07.fsa_assembly.RAST.CDS.537 and 6B07.fsa_assembly.RAST.CDS.539)

932. GramNegativeBiomass auto biomass (6B07_Kbase.sbml_bio1)
   0.00280616 TPP + 0.179456 L Serine + 0.00280616 CoA + 40.1102 ATP + 0.00280616 UDP N acetylglucosamine + 0.00280616 NAD + 0.00280616 FAD + 0.0115366 dCTP + 0.00280616 NADP + 35.5403 H2O + 0.00280616 ACP + DNA replication + 0.00280616 Ubiquinone 8 + 0.50987 Glycine + 0.200831 L Aspartate + 0.135407 GTP + 0.00280616 Sulfate + 0.0841036 CTP + 0.0761465 L Cysteine + 0.219088 L Glutamate + 0.00280616 10 Formyltetrahydrofolate + 0.00280616 5 Methyltetrahydrofolate + 0.00280616 S Adenosyl L methionine + 0.0205094 dATP + 0.154519 L Phenylalanine + 0.427934 L Alanine + 0.00280616 Pyridoxal phosphate + 0.0792636 L Histidine + 0.219088 L Glutamine + 0.200831 L Asparagine + 0.00280616 Menaquinone 8 + 0.00280616 2 Demethylmenaquinone 8 + 0.0311453 phosphatidylethanolamine dioctadecanoyl + 0.00280616 Cu2 plus + 0.00280616 Tetrahydrofolate + 0.246697 L Arginine + 0.0908319 UTP + 0.0205094 TTP + 0.184355 L Proline + 0.0115366 dGTP + 0.00280616 K plus + 0.120677 L Tyrosine + 0.127801 L Methionine + 0.00280616 Heme + 0.00280616 Riboflavin + 0.00280616 FMN + 0.241799 L Isoleucine + 0.211073 L Threonine + RNA transcription + 0.375389 L Leucine + 0.00280616 BIOT + Protein biosynthesis + 0.0472019 L Tryptophan + 0.285438 L Lysine + 0.00280616 Mg + 0.00280616 Fe2 plus + 0.00280616 fe3 + 0.00280616 Mn2 plus + 0.00280616 Co2 plus + 0.00280616 Putrescine + 0.00280616 GSH + 0.00280616 Calomide + 0.352233 L Valine + 0.00280616 Siroheme + 0.0250106 Bactoprenyl diphosphate + 0.0250106 Peptidoglycan polymer n subunits + 0.00280616 Cl + 0.00280616 Zn2 plus + 0.0250106 core oligosaccharide lipid A + 0.0311453 Phosphatidylglycerol dioctadecanoyl + 0.00280616 Spermidine + 0.0311453 Stearoylcardiolipin B subtilis + 0.00280616 Ca2 plus => 0.48461 PPi + 40 H plus + 40 ADP + 39.9972 Phosphate + 0.00280616 apo ACP + 0.00280616 Cobinamide + 0.0250106 Peptidoglycan polymer n 1 subunits + 0.00280616 Dimethylbenzimidazole + Biomass  (cytosol_0)
   Note: PROTEIN_ASSOCIATION:
PROTEIN_CLASS:

933. S Malate acceptor oxidoreductase (6B07_Kbase.sbml_R_rxn00935_c0)
   H plus + FAD + L Malate <=> Oxaloacetate + FADH2  (cytosol_0)
   Note: PROTEIN_ASSOCIATION:6B07.fsa_assembly.RAST.CDS.1545

934. ATP oxaloacetate carboxy lyase transphosphorylatingphosphoenolpyruvate forming (6B07_Kbase.sbml_R_rxn00247_c0)
   ATP + Oxaloacetate => ADP + CO2 + Phosphoenolpyruvate  (cytosol_0)
   Note: PROTEIN_ASSOCIATION:6B07.fsa_assembly.RAST.CDS.3354

935. ATP pyruvate 2 O phosphotransferase (6B07_Kbase.sbml_R_rxn00148_c0)
   H plus + ADP + Phosphoenolpyruvate => ATP + Pyruvate  (cytosol_0)
   Note: PROTEIN_ASSOCIATION:(6B07.fsa_assembly.RAST.CDS.3156 or 6B07.fsa_assembly.RAST.CDS.2504)

936. Pyruvate carbon dioxide ligase ADP forming (6B07_Kbase.sbml_R_rxn00250_c0)
   ATP + Pyruvate + H2CO3 <=> H plus + ADP + Oxaloacetate + Phosphate  (cytosol_0)
   Note: PROTEIN_ASSOCIATION:(6B07.fsa_assembly.RAST.CDS.1777 or 6B07.fsa_assembly.RAST.CDS.2706)

937. S malate NAD plus oxidoreductase (6B07_Kbase.sbml_R_rxn00248_c0)
   NAD + L Malate <=> H plus + NADH + Oxaloacetate  (cytosol_0)
   Note: PROTEIN_ASSOCIATION:6B07.fsa_assembly.RAST.CDS.2066

938. phosphate oxaloacetate carboxy lyase adding phosphatephosphoenolpyruvate forming (6B07_Kbase.sbml_R_rxn00251_c0)
   H plus + Oxaloacetate + Phosphate <=> CO2 + Phosphoenolpyruvate + H2O  (cytosol_0)
   Note: PROTEIN_ASSOCIATION:6B07.fsa_assembly.RAST.CDS.3749

939. 2 phospho D glycerate hydro lyase phosphoenolpyruvate forming (6B07_Kbase.sbml_R_rxn00459_c0)
   2 Phospho D glycerate <=> Phosphoenolpyruvate + H2O  (cytosol_0)
   Note: PROTEIN_ASSOCIATION:6B07.fsa_assembly.RAST.CDS.2222

940. phosphoenolpyruvate D arabinose 5 phosphate C 1 carboxyvinyltransferase phosphate hydrolysing 2 carboxy 2 oxoethyl forming (6B07_Kbase.sbml_R_rxn02331_c0)
   Phosphoenolpyruvate + H2O + D Arabinose5 phosphate => Phosphate + 3 Deoxy D manno octulosonate8 phosphate  (cytosol_0)
   Note: PROTEIN_ASSOCIATION:6B07.fsa_assembly.RAST.CDS.2123

941. 3 Deoxy D manno octulosonate 8 phosphate 8 phosphohydrolase (6B07_Kbase.sbml_R_rxn02404_c0)
   H2O + 3 Deoxy D manno octulosonate8 phosphate => Phosphate + KDO  (cytosol_0)
   Note: PROTEIN_ASSOCIATION:6B07.fsa_assembly.RAST.CDS.723

942. CTP 3 deoxy D manno octulosonate cytidylyltransferase (6B07_Kbase.sbml_R_rxn02405_c0)
   CTP + KDO => PPi + H plus + CMP KDO  (cytosol_0)
   Note: PROTEIN_ASSOCIATION:(6B07.fsa_assembly.RAST.CDS.3925 or 6B07.fsa_assembly.RAST.CDS.3927)

943. S 3 Hydroxybutanoyl CoA NADP plus oxidoreductase (6B07_Kbase.sbml_R_rxn01452_c0)
   H plus + NADPH + Acetoacetyl CoA => NADP + S 3 Hydroxybutyryl CoA  (cytosol_0)
   Note: PROTEIN_ASSOCIATION:(6B07.fsa_assembly.RAST.CDS.1811 or 6B07.fsa_assembly.RAST.CDS.1168)

944. S 3 Hydroxybutanoyl CoA hydro lyase (6B07_Kbase.sbml_R_rxn02167_c0)
   S 3 Hydroxybutyryl CoA => H2O + Crotonyl CoA  (cytosol_0)
   Note: PROTEIN_ASSOCIATION:(6B07.fsa_assembly.RAST.CDS.972 or 6B07.fsa_assembly.RAST.CDS.2794)

945. Butanoyl CoA oxygen 2 oxidoreductase (6B07_Kbase.sbml_R_rxn00872_c0)
   FADH2 + Crotonyl CoA => H plus + FAD + Butyryl CoA  (cytosol_0)
   Note: PROTEIN_ASSOCIATION:(6B07.fsa_assembly.RAST.CDS.3 or 6B07.fsa_assembly.RAST.CDS.3769)

946. oxalosuccinate carboxy lyase 2 oxoglutarate forming (6B07_Kbase.sbml_R_rxn00199_c0)
   H plus + Oxalosuccinate => CO2 + 2 Oxoglutarate  (cytosol_0)
   Note: PROTEIN_ASSOCIATION:6B07.fsa_assembly.RAST.CDS.1222

947. 5 Amino 2 oxopentanoate 2 oxoglutarate aminotransferase (6B07_Kbase.sbml_R_rxn02320_c0)
   2 Oxoglutarate + L histidinol phosphate <=> L Glutamate + imidazole acetol phosphate  (cytosol_0)
   Note: PROTEIN_ASSOCIATION:6B07.fsa_assembly.RAST.CDS.797

948. ATP L glutamate 5 phosphotransferase (6B07_Kbase.sbml_R_rxn00179_c0)
   ATP + L Glutamate => ADP + L Glutamyl 5 phosphate  (cytosol_0)
   Note: PROTEIN_ASSOCIATION:(6B07.fsa_assembly.RAST.CDS.3442 or 6B07.fsa_assembly.RAST.CDS.3557)

949. L glutamate 5 semialdehyde NADP plus 5 oxidoreductase phosphorylating (6B07_Kbase.sbml_R_rxn02373_c0)
   H plus + NADPH + L Glutamyl 5 phosphate => NADP + Phosphate + L Glutamate5 semialdehyde  (cytosol_0)
   Note: PROTEIN_ASSOCIATION:(6B07.fsa_assembly.RAST.CDS.3443 or 6B07.fsa_assembly.RAST.CDS.3556)

950. R03314 (6B07_Kbase.sbml_R_rxn02374_c0)
   L Glutamate5 semialdehyde => H plus + H2O + 1 Pyrroline 5 carboxylate  (cytosol_0)
   Note: PROTEIN_ASSOCIATION:Unknown

951. dihydrolipoylprotein NAD plus oxidoreductase (6B07_Kbase.sbml_R_rxn06493_c0)
   NAD + Dihydrolipolprotein <=> H plus + NADH + Lipoylprotein  (cytosol_0)
   Note: PROTEIN_ASSOCIATION:(6B07.fsa_assembly.RAST.CDS.3882 or 6B07.fsa_assembly.RAST.CDS.523)

952. NIRBD RXNc (6B07_Kbase.sbml_R_rxn00568_c0)
   5 H plus + 3 NADH + Nitrite => 3 NAD + 2 H2O + NH3  (cytosol_0)
   Note: PROTEIN_ASSOCIATION:(6B07.fsa_assembly.RAST.CDS.3463 or (6B07.fsa_assembly.RAST.CDS.3052 and (6B07.fsa_assembly.RAST.CDS.3041 or 6B07.fsa_assembly.RAST.CDS.3042)))

953. NADH dehydrogenase menaquinone 8 0 protons (6B07_Kbase.sbml_R_rxn08971_c0)
   H plus + NADH + Menaquinone 8 => NAD + Menaquinol 8  (cytosol_0)
   Note: PROTEIN_ASSOCIATION:6B07.fsa_assembly.RAST.CDS.3874

954. ADOMET DMK METHYLTRANSFER RXNc (6B07_Kbase.sbml_R_rxn08130_c0)
   2 Demethylmenaquinol 8 + S Adenosyl L methionine <=> H plus + S Adenosyl homocysteine + Menaquinol 8  (cytosol_0)
   Note: PROTEIN_ASSOCIATION:6B07.fsa_assembly.RAST.CDS.155

955. S adenosyl L methionine uroporphyrinogen III C methyltransferase (6B07_Kbase.sbml_R_rxn05005_c0)
   S Adenosyl L methionine + UroporphyrinogenIII <=> H plus + S Adenosyl homocysteine + Precorrin 1  (cytosol_0)
   Note: PROTEIN_ASSOCIATION:(6B07.fsa_assembly.RAST.CDS.3043 or 6B07.fsa_assembly.RAST.CDS.72)

956. S adenosyl L methionine precorrin 1 C methyltransferase (6B07_Kbase.sbml_R_rxn05006_c0)
   S Adenosyl L methionine + Precorrin 1 <=> S Adenosyl homocysteine + Precorrin 2  (cytosol_0)
   Note: PROTEIN_ASSOCIATION:(6B07.fsa_assembly.RAST.CDS.3043 or 6B07.fsa_assembly.RAST.CDS.72)

957. S Adenosyl L homocysteine hydrolase (6B07_Kbase.sbml_R_rxn00141_c0)
   H2O + S Adenosyl homocysteine <=> Adenosine + Homocysteine  (cytosol_0)
   Note: PROTEIN_ASSOCIATION:6B07.fsa_assembly.RAST.CDS.3310

958. L Serine hydro lyase adding homocysteine (6B07_Kbase.sbml_R_rxn00953_c0)
   L Serine + Homocysteine <=> H2O + Cystathionine  (cytosol_0)
   Note: PROTEIN_ASSOCIATION:(6B07.fsa_assembly.RAST.CDS.865 or 6B07.fsa_assembly.RAST.CDS.433)

959. L cystathionine cysteine lyase deaminating 2 oxobutanoate forming (6B07_Kbase.sbml_R_rxn00742_c0)
   H2O + Cystathionine => L Cysteine + NH3 + 2 Oxobutyrate  (cytosol_0)
   Note: PROTEIN_ASSOCIATION:(6B07.fsa_assembly.RAST.CDS.3225 or 6B07.fsa_assembly.RAST.CDS.727)

960. 4 Phosphopantothenate L cysteine ligase (6B07_Kbase.sbml_R_rxn09177_c0)
   CTP + L Cysteine + 4 phosphopantothenate => PPi + 2 H plus + CMP + R 4 Phosphopantothenoyl L cysteine  (cytosol_0)
   Note: PROTEIN_ASSOCIATION:6B07.fsa_assembly.RAST.CDS.1182

961. D glyceraldehyde 3 phosphate NAD plus oxidoreductase phosphorylating (6B07_Kbase.sbml_R_rxn00781_c0)
   NAD + Phosphate + Glyceraldehyde3 phosphate <=> H plus + NADH + 1 3 Bisphospho D glycerate  (cytosol_0)
   Note: PROTEIN_ASSOCIATION:(6B07.fsa_assembly.RAST.CDS.1217 or 6B07.fsa_assembly.RAST.CDS.283 or 6B07.fsa_assembly.RAST.CDS.2106 or 6B07.fsa_assembly.RAST.CDS.3712)

962. acetaldehyde NAD plus oxidoreductase CoA acetylating (6B07_Kbase.sbml_R_rxn00171_c0)
   CoA + NAD + Acetaldehyde <=> H plus + Acetyl CoA + NADH  (cytosol_0)
   Note: PROTEIN_ASSOCIATION:6B07.fsa_assembly.RAST.CDS.1575

963. Acetyl CoA acetyl CoA C acetyltransferase (6B07_Kbase.sbml_R_rxn00178_c0)
   2 Acetyl CoA => CoA + Acetoacetyl CoA  (cytosol_0)
   Note: PROTEIN_ASSOCIATION:6B07.fsa_assembly.RAST.CDS.1662

964. S 3 Hydroxybutanoyl CoA NAD plus oxidoreductase (6B07_Kbase.sbml_R_rxn01451_c0)
   NAD + S 3 Hydroxybutyryl CoA <=> H plus + NADH + Acetoacetyl CoA  (cytosol_0)
   Note: PROTEIN_ASSOCIATION:(6B07.fsa_assembly.RAST.CDS.1312 or (6B07.fsa_assembly.RAST.CDS.972 or 6B07.fsa_assembly.RAST.CDS.2794))

965. S Lactate NAD plus oxidoreductase (6B07_Kbase.sbml_R_rxn00499_c0)
   NAD + L Lactate <=> H plus + NADH + Pyruvate  (cytosol_0)
   Note: PROTEIN_ASSOCIATION:6B07.fsa_assembly.RAST.CDS.1627

966. ATP pyruvate water phosphotransferase (6B07_Kbase.sbml_R_rxn00147_c0)
   ATP + H2O + Pyruvate => 3 H plus + AMP + Phosphoenolpyruvate + Phosphate  (cytosol_0)
   Note: PROTEIN_ASSOCIATION:6B07.fsa_assembly.RAST.CDS.2113

967. dGTP pyruvate 2 O phosphotransferase (6B07_Kbase.sbml_R_rxn01354_c0)
   Pyruvate + dGTP <=> H plus + Phosphoenolpyruvate + dGDP  (cytosol_0)
   Note: PROTEIN_ASSOCIATION:(6B07.fsa_assembly.RAST.CDS.2504 or 6B07.fsa_assembly.RAST.CDS.3156)

968. Phosphoenolpyruvate UDP N acetyl D glucosamine 1 carboxyvinyl transferase (6B07_Kbase.sbml_R_rxn00461_c0)
   UDP N acetylglucosamine + Phosphoenolpyruvate => Phosphate + UDP N acetylglucosamine enolpyruvate  (cytosol_0)
   Note: PROTEIN_ASSOCIATION:6B07.fsa_assembly.RAST.CDS.707

969. UDP N acetylmuramate NADP plus oxidoreductase (6B07_Kbase.sbml_R_rxn02285_c0)
   NADP + UDP MurNAc <=> H plus + NADPH + UDP N acetylglucosamine enolpyruvate  (cytosol_0)
   Note: PROTEIN_ASSOCIATION:6B07.fsa_assembly.RAST.CDS.3718

970. ATP riboflavin 5 phosphotransferase (6B07_Kbase.sbml_R_rxn00392_c0)
   ATP + Riboflavin <=> H plus + ADP + FMN  (cytosol_0)
   Note: PROTEIN_ASSOCIATION:6B07.fsa_assembly.RAST.CDS.2598

971. ATP FMN adenylyltransferase (6B07_Kbase.sbml_R_rxn00122_c0)
   ATP + FMN => PPi + FAD  (cytosol_0)
   Note: PROTEIN_ASSOCIATION:6B07.fsa_assembly.RAST.CDS.2598

972. S 3 Hydroxytetradecanoyl CoA NAD plus oxidoreductase (6B07_Kbase.sbml_R_rxn06777_c0)
   NAD + S 3 Hydroxytetradecanoyl CoA <=> H plus + NADH + 3 Oxotetradecanoyl CoA  (cytosol_0)
   Note: PROTEIN_ASSOCIATION:6B07.fsa_assembly.RAST.CDS.1312

973. ATP D tagatose 6 phosphate 1 phosphotransferase (6B07_Kbase.sbml_R_rxn02314_c0)
   ATP + D Tagatose 6 phosphate <=> H plus + ADP + D Tagatose 1 6 biphosphate  (cytosol_0)
   Note: PROTEIN_ASSOCIATION:6B07.fsa_assembly.RAST.CDS.282

974. carbonate hydro lyase carbon dioxide forming (6B07_Kbase.sbml_R_rxn00102_c0)
   H plus + H2CO3 <=> CO2 + H2O  (cytosol_0)
   Note: PROTEIN_ASSOCIATION:6B07.fsa_assembly.RAST.CDS.3173

975. Lactate NAD plus oxidoreductase (6B07_Kbase.sbml_R_rxn00500_c0)
   NAD + D Lactate <=> H plus + NADH + Pyruvate  (cytosol_0)
   Note: PROTEIN_ASSOCIATION:6B07.fsa_assembly.RAST.CDS.877

976. L Alanine 2 oxoglutarate aminotransferase (6B07_Kbase.sbml_R_rxn00191_c0)
   2 Oxoglutarate + L Alanine <=> L Glutamate + Pyruvate  (cytosol_0)
   Note: PROTEIN_ASSOCIATION:6B07.fsa_assembly.RAST.CDS.3719

977. UTP pyruvate 2 O phosphotransferase (6B07_Kbase.sbml_R_rxn00460_c0)
   Pyruvate + UTP => H plus + UDP + Phosphoenolpyruvate  (cytosol_0)
   Note: PROTEIN_ASSOCIATION:(6B07.fsa_assembly.RAST.CDS.2504 or 6B07.fsa_assembly.RAST.CDS.3156)

978. Phosphoenolpyruvate 3 phosphoshikimate 5 O 1 carboxyvinyl transferase (6B07_Kbase.sbml_R_rxn02476_c0)
   Phosphoenolpyruvate + 3 phosphoshikimate <=> Phosphate + 5 O 1 Carboxyvinyl 3 phosphoshikimate  (cytosol_0)
   Note: PROTEIN_ASSOCIATION:6B07.fsa_assembly.RAST.CDS.93

979. 5 O 1 Carboxyvinyl 3 phosphoshikimate phosphate lyase chorismate forming (6B07_Kbase.sbml_R_rxn01255_c0)
   5 O 1 Carboxyvinyl 3 phosphoshikimate => Phosphate + Chorismate  (cytosol_0)
   Note: PROTEIN_ASSOCIATION:6B07.fsa_assembly.RAST.CDS.1109

980. Chorismate pyruvate lyase amino accepting (6B07_Kbase.sbml_R_rxn00727_c0)
   L Glutamine + Chorismate => H plus + L Glutamate + Pyruvate + Anthranilate  (cytosol_0)
   Note: PROTEIN_ASSOCIATION:(6B07.fsa_assembly.RAST.CDS.3758 and 6B07.fsa_assembly.RAST.CDS.3759)

981. L Aspartate 4 semialdehyde hydro lyase adding pyruvate and cyclizing (6B07_Kbase.sbml_R_rxn01644_c0)
   Pyruvate + L Aspartate4 semialdehyde => H plus + 2 H2O + Dihydrodipicolinate  (cytosol_0)
   Note: PROTEIN_ASSOCIATION:6B07.fsa_assembly.RAST.CDS.1185

982. R03544 (6B07_Kbase.sbml_R_rxn02527_c0)
   H plus + NADH + Butanal => NAD + n Butanol  (cytosol_0)
   Note: PROTEIN_ASSOCIATION:6B07.fsa_assembly.RAST.CDS.986

983. sn Glycerol 3 phosphate acceptor 2 oxidoreductase (6B07_Kbase.sbml_R_rxn00616_c0)
   H plus + FAD + Glycerol 3 phosphate <=> FADH2 + Glycerone phosphate  (cytosol_0)
   Note: PROTEIN_ASSOCIATION:6B07.fsa_assembly.RAST.CDS.3205

984. D glyceraldehyde 3 phosphate aldose ketose isomerase (6B07_Kbase.sbml_R_rxn00747_c0)
   Glyceraldehyde3 phosphate <=> Glycerone phosphate  (cytosol_0)
   Note: PROTEIN_ASSOCIATION:6B07.fsa_assembly.RAST.CDS.2033

985. Sedoheptulose 1 7 bisphosphate D glyceraldehyde 3 phosphate lyase (6B07_Kbase.sbml_R_rxn01334_c0)
   Sedoheptulose 1 7 bisphosphate <=> Glycerone phosphate + D Erythrose4 phosphate  (cytosol_0)
   Note: PROTEIN_ASSOCIATION:6B07.fsa_assembly.RAST.CDS.151

986. D fructose 1 6 bisphosphate D glyceraldehyde 3 phosphate lyase glycerone phosphate forming (6B07_Kbase.sbml_R_rxn00786_c0)
   D fructose 1 6 bisphosphate <=> Glycerone phosphate + Glyceraldehyde3 phosphate  (cytosol_0)
   Note: PROTEIN_ASSOCIATION:6B07.fsa_assembly.RAST.CDS.151

987. D Fructose 1 phosphate D glyceraldehyde 3 phosphate lyase (6B07_Kbase.sbml_R_rxn01870_c0)
   D fructose 1 phosphate <=> Glycerone phosphate + D Glyceraldehyde  (cytosol_0)
   Note: PROTEIN_ASSOCIATION:6B07.fsa_assembly.RAST.CDS.151

988. sn Glycerol 3 phosphate NADP plus 2 oxidoreductase (6B07_Kbase.sbml_R_rxn00612_c0)
   NADP + Glycerol 3 phosphate <=> H plus + NADPH + Glycerone phosphate  (cytosol_0)
   Note: PROTEIN_ASSOCIATION:6B07.fsa_assembly.RAST.CDS.3206

989. ethanol NAD plus oxidoreductase (6B07_Kbase.sbml_R_rxn00543_c0)
   NAD + Ethanol <=> H plus + NADH + Acetaldehyde  (cytosol_0)
   Note: PROTEIN_ASSOCIATION:6B07.fsa_assembly.RAST.CDS.1575

990. dihydronicotinamide adenine dinucleotide coenzyme Q reductase (6B07_Kbase.sbml_R_rxn08975_c0)
   H plus + NADH + Ubiquinone 8 => NAD + Ubiquinol 8  (cytosol_0)
   Note: PROTEIN_ASSOCIATION:(6B07.fsa_assembly.RAST.CDS.3874 or 6B07.fsa_assembly.RAST.CDS.961)

991. ATP D ribose 5 phosphate diphosphotransferase (6B07_Kbase.sbml_R_rxn00770_c0)
   ATP + ribose 5 phosphate <=> H plus + PRPP + AMP  (cytosol_0)
   Note: PROTEIN_ASSOCIATION:(6B07.fsa_assembly.RAST.CDS.1040 or 6B07.fsa_assembly.RAST.CDS.2593)

992. Isocitrate NADP plus oxidoreductase (6B07_Kbase.sbml_R_rxn01387_c0)
   NADP + Isocitrate <=> H plus + NADPH + Oxalosuccinate  (cytosol_0)
   Note: PROTEIN_ASSOCIATION:6B07.fsa_assembly.RAST.CDS.1222

993. S hydroxyhexanoyl CoA NAD plus oxidoreductase (6B07_Kbase.sbml_R_rxn03249_c0)
   NAD + S Hydroxyhexanoyl CoA <=> H plus + NADH + 3 Oxohexanoyl CoA  (cytosol_0)
   Note: PROTEIN_ASSOCIATION:6B07.fsa_assembly.RAST.CDS.1312

994. Nitrite reductase NADPH (6B07_Kbase.sbml_R_rxn00569_c0)
   5 H plus + Nitrite + 3 NADPH => 3 NADP + 2 H2O + NH3  (cytosol_0)
   Note: PROTEIN_ASSOCIATION:((6B07.fsa_assembly.RAST.CDS.3041 or 6B07.fsa_assembly.RAST.CDS.3042) or 6B07.fsa_assembly.RAST.CDS.3463)

995. ATP NAD plus 2 phosphotransferase (6B07_Kbase.sbml_R_rxn00077_c0)
   ATP + NAD <=> H plus + ADP + NADP  (cytosol_0)
   Note: PROTEIN_ASSOCIATION:6B07.fsa_assembly.RAST.CDS.2317

996. Dihydrolipoamide NAD plus oxidoreductase (6B07_Kbase.sbml_R_rxn01241_c0)
   NAD + Dihydrolipoamide <=> H plus + Lipoamide + NADH  (cytosol_0)
   Note: PROTEIN_ASSOCIATION:(6B07.fsa_assembly.RAST.CDS.3882 or 6B07.fsa_assembly.RAST.CDS.523)

997. Glycerol NAD plus oxidoreductase (6B07_Kbase.sbml_R_rxn00763_c0)
   NAD + Glycerol <=> H plus + NADH + D Glyceraldehyde  (cytosol_0)
   Note: PROTEIN_ASSOCIATION:6B07.fsa_assembly.RAST.CDS.1575

998. protein dithiol NADP plus oxidoreductase (6B07_Kbase.sbml_R_rxn06526_c0)
   NADP + Protein dithiol <=> H plus + NADPH + Protein disulfide  (cytosol_0)
   Note: PROTEIN_ASSOCIATION:6B07.fsa_assembly.RAST.CDS.527

999. protoheme ferro lyase protoporphyrin forming (6B07_Kbase.sbml_R_rxn00224_c0)
   Fe2 plus + Protoporphyrin <=> 2 H plus + Heme  (cytosol_0)
   Note: PROTEIN_ASSOCIATION:6B07.fsa_assembly.RAST.CDS.2813

1000. protoheme IX farnesyltransferase (6B07_Kbase.sbml_R_rxn05120_c0)
   H2O + Farnesyldiphosphate + Heme => PPi + H plus + hemeO  (cytosol_0)
   Note: PROTEIN_ASSOCIATION:6B07.fsa_assembly.RAST.CDS.2365

1001. ATP CMP phosphotransferase (6B07_Kbase.sbml_R_rxn00364_c0)
   H plus + ATP + CMP <=> ADP + CDP  (cytosol_0)
   Note: PROTEIN_ASSOCIATION:6B07.fsa_assembly.RAST.CDS.3894

1002. 2 Deoxycytidine diphosphate oxidized thioredoxin 2 oxidoreductase (6B07_Kbase.sbml_R_rxn06076_c0)
   CDP + trdrd => dCDP + H2O + trdox  (cytosol_0)
   Note: PROTEIN_ASSOCIATION:((6B07.fsa_assembly.RAST.CDS.2776 or 6B07.fsa_assembly.RAST.CDS.1556) or (6B07.fsa_assembly.RAST.CDS.1555 or 6B07.fsa_assembly.RAST.CDS.2775))

1003. ATP dCDP phosphotransferase (6B07_Kbase.sbml_R_rxn01673_c0)
   ATP + dCDP <=> ADP + dCTP  (cytosol_0)
   Note: PROTEIN_ASSOCIATION:6B07.fsa_assembly.RAST.CDS.233

1004. dCTP cytidine 5 phosphotransferase (6B07_Kbase.sbml_R_rxn01705_c0)
   dCTP + Cytidine <=> H plus + CMP + dCDP  (cytosol_0)
   Note: PROTEIN_ASSOCIATION:6B07.fsa_assembly.RAST.CDS.252

1005. 7 methyl trans oct 2 enoyl ACP NAD plus oxidoreductase A specific (6B07_Kbase.sbml_R_rxn05440_c0)
   H plus + NADH + 7 methyl trans oct 2 enoyl ACP => NAD + 7 methyl octanoyl ACP  (cytosol_0)
   Note: PROTEIN_ASSOCIATION:6B07.fsa_assembly.RAST.CDS.1179

1006. S 3 Hydroxyhexadecanoyl CoA NAD plus oxidoreductase (6B07_Kbase.sbml_R_rxn03239_c0)
   NAD + S 3 Hydroxyhexadecanoyl CoA <=> H plus + NADH + 3 Oxopalmitoyl CoA  (cytosol_0)
   Note: PROTEIN_ASSOCIATION:6B07.fsa_assembly.RAST.CDS.1312

1007. ATP dCMP phosphotransferase (6B07_Kbase.sbml_R_rxn01219_c0)
   H plus + ATP + dCMP <=> ADP + dCDP  (cytosol_0)
   Note: PROTEIN_ASSOCIATION:6B07.fsa_assembly.RAST.CDS.3894

1008. dCTP uridine 5 phosphotransferase (6B07_Kbase.sbml_R_rxn01674_c0)
   dCTP + Uridine <=> H plus + dCDP + UMP  (cytosol_0)
   Note: PROTEIN_ASSOCIATION:6B07.fsa_assembly.RAST.CDS.252

1009. UDP glucose NAD plus 6 oxidoreductase (6B07_Kbase.sbml_R_rxn00211_c0)
   2 NAD + H2O + UDP glucose <=> 3 H plus + 2 NADH + UDPglucuronate  (cytosol_0)
   Note: PROTEIN_ASSOCIATION:6B07.fsa_assembly.RAST.CDS.315

1010. N6 L 1 3 Dicarboxypropyl L lysine NADP plus oxidoreductase (6B07_Kbase.sbml_R_rxn01663_c0)
   NADP + H2O + Saccharopine <=> H plus + NADPH + L Glutamate + 2 Aminoadipate 6 semialdehyde  (cytosol_0)
   Note: PROTEIN_ASSOCIATION:6B07.fsa_assembly.RAST.CDS.3350

1011. 10 Formyltetrahydrofolate L glutamate ligase ADP forming (6B07_Kbase.sbml_R_rxn01210_c0)
   ATP + L Glutamate + 10 Formyltetrahydrofolate => H plus + ADP + Phosphate + 10 Formyl THF L glutamate  (cytosol_0)
   Note: PROTEIN_ASSOCIATION:(6B07.fsa_assembly.RAST.CDS.8 and 6B07.fsa_assembly.RAST.CDS.8)